KBase model GCF_000242455.2: Purine metabolism
Organism: Singulisphaera acidiphila DSM 18658
45 reactions and 54 genes.
The model file names no subsystems; reactions are grouped by the subsystem or pathway that their identifiers have in BiGG, VMH, KEGG or MetaCyc, so a group may be only a fragment of its pathway.

- Phosphate + Inosine <-> HYXN + Ribose 1-phosphate in the cytosol. inosine:phosphate alpha-D-ribosyltransferase (EC 2.4.2.1, 2.4.2.15), encoded by SINAC_RS06985 and SINAC_RS06400.
- PRPP + HYXN -> PPi + H+ + IMP in the cytosol. IMP:diphosphate phospho-D-ribosyltransferase (EC 2.4.2.8), encoded by SINAC_RS01600.
- GTP + L-Aspartate + IMP -> Phosphate + GDP + 2 H+ + Adenylosuccinate in the cytosol. IMP:L-aspartate ligase (GDP-forming) (EC 6.3.4.4), encoded by SINAC_RS33345.
- Adenylosuccinate <-> AMP + Fumarate in the cytosol. N6-(1,2-dicarboxyethyl)AMP AMP-lyase (fumarate-forming) (EC 4.3.2.2), encoded by SINAC_RS25840.
- SAICAR <-> H+ + Fumarate + AICAR in the cytosol. 1-(5'-Phosphoribosyl)-5-amino-4-(N-succinocarboxamide)-imidazole AMP-lyase (EC 4.3.2.2), encoded by SINAC_RS25840.
- 10-Formyltetrahydrofolate + AICAR <-> Tetrahydrofolate + FAICAR in the cytosol. 10-Formyltetrahydrofolate:5'-phosphoribosyl-5-amino-4-imidazolecarboxamide formyltransferase (EC 2.1.2.3), encoded by SINAC_RS32950.
- 10-Formyltetrahydrofolate + GAR <-> H+ + Tetrahydrofolate + N-Formyl-GAR in the cytosol. 10-Formyltetrahydrofolate:5'-phosphoribosylglycinamide formyltransferase (EC 2.1.2.2), encoded by SINAC_RS07700.
- H2O + ATP + L-Glutamine + N-Formyl-GAR -> ADP + Phosphate + L-Glutamate + H+ + 5'-Phosphoribosylformylglycinamidine in the cytosol. 5'-Phosphoribosylformylglycinamide:L-glutamine amido-ligase (ADP-forming) (EC 6.3.5.3), encoded by SINAC_RS26605 and SINAC_RS26595.
- ATP + 5'-Phosphoribosylformylglycinamidine <-> ADP + Phosphate + H+ + AIR in the cytosol. 2-(Formamido)-N1-(5-phosphoribosyl)acetamidine cyclo-ligase (ADP-forming) (EC 6.3.3.1), encoded by SINAC_RS32000.
- H2O + IMP <-> FAICAR in the cytosol. IMP 1,2-hydrolase (decyclizing) (EC 2.1.2.3, 3.5.4.10), encoded by SINAC_RS32950.
- H2O + NAD + IMP <-> NADH + H+ + XMP in the cytosol. IMP:NAD+ oxidoreductase (EC 1.1.1.205), encoded by SINAC_RS14295 and SINAC_RS36915.
- H2O + ATP + L-Glutamine + XMP -> PPi + AMP + L-Glutamate + 3 H+ + GMP in the cytosol. Xanthosine-5'-phosphate:L-glutamine amido-ligase (AMP-forming) (EC 6.3.5.2), encoded by SINAC_RS11500 and SINAC_RS01270.
- ATP + H+ + GMP <-> ADP + GDP in the cytosol. ATP:GMP phosphotransferase (EC 2.7.4.8), encoded by SINAC_RS07305.
- H2O + NAD + HYXN <-> NADH + H+ + XAN in the cytosol. hypoxanthine:NAD+ oxidoreductase (EC 1.17.1.4), encoded by SINAC_RS33490 or SINAC_RS01260.
- H2O + NAD + XAN -> NADH + H+ + Urate in the cytosol. xanthine:NAD+ oxidoreductase (EC 1.1.1.204, 1.17.1.4), encoded by SINAC_RS33490 or SINAC_RS01260.
- PRPP + XAN -> PPi + H+ + XMP in the cytosol. XMP:pyrophosphate phosphoribosyltransferase (EC 2.4.2.22, 2.4.2.8), encoded by SINAC_RS01600.
- Phosphate + Xanthosine <-> XAN + Ribose 1-phosphate in the cytosol. Xanthosine:orthophosphate ribosyltransferase (EC 2.4.2.-, 2.4.2.1), encoded by SINAC_RS06985 and SINAC_RS06400.
- Phosphate + Guanosine <-> Guanine + Ribose 1-phosphate in the cytosol. guanosine:phosphate alpha-D-ribosyltransferase (EC 2.4.2.1, 2.4.2.15), encoded by SINAC_RS06985 and SINAC_RS06400.
- PRPP + Guanine -> PPi + H+ + GMP in the cytosol. GMP:diphosphate 5-phospho-alpha-D-ribosyltransferase (EC 2.4.2.22, 2.4.2.7, 2.4.2.8), encoded by SINAC_RS01600.
- Phosphate + Deoxyguanosine <-> Guanine + deoxyribose-1-phosphate in the cytosol. Deoxyguanosine:orthophosphate ribosyltransferase (EC 2.4.2.1, 2.4.2.4), encoded by SINAC_RS06985 and SINAC_RS06400.
- H2O + H+ + Guanine -> NH3 + XAN in the cytosol. Guanine aminohydrolase (EC 3.5.4.3), encoded by SINAC_RS00285.
- Phosphate + Deoxyadenosine <-> Adenine + deoxyribose-1-phosphate in the cytosol. Deoxyadenosine:orthophosphate ribosyltransferase (EC 2.4.2.1), encoded by SINAC_RS06985 and SINAC_RS06400.
- H2O + AMP <-> ribose-5-phosphate + Adenine in the cytosol. AMP phosphoribohydrolase (EC 3.2.2.4), encoded by SINAC_RS16955.
- PRPP + Adenine -> PPi + AMP + H+ in the cytosol. AMP:diphosphate phospho-D-ribosyltransferase (EC 2.4.2.7, 2.4.2.8), encoded by SINAC_RS31570.
- Phosphate + Adenosine <-> Adenine + Ribose 1-phosphate in the cytosol. Adenosine:phosphate alpha-D-ribosyltransferase (EC 2.4.2.1), encoded by SINAC_RS06985 and SINAC_RS06400.
- Phosphate + Deoxyinosine <-> HYXN + deoxyribose-1-phosphate in the cytosol. Deoxyinosine:orthophosphate ribosyltransferase (EC 2.4.2.1, 2.4.2.4), encoded by SINAC_RS06985 and SINAC_RS06400.
- ATP + AMP + H+ <-> 2 ADP in the cytosol. ATP:AMP phosphotransferase (EC 2.7.4.3), encoded by SINAC_RS31205 and SINAC_RS07335.
- H+ + 5'-Phosphoribosyl-4-carboxy-5-aminoimidazole -> CO2 + AIR in the cytosol. 1-(5-Phospho-D-ribosyl)-5-amino-4-imidazolecarboxylate carboxy-lyase (EC 4.1.1.21), encoded by (SINAC_RS27045 and SINAC_RS27050) or SINAC_RS27050 or SINAC_RS27045.
- 5-Hydroxy-2-oxo-4-ureido-2,5-dihydro-1H-imidazole-5-carboxylate -> CO2 + (R)-Allantoin in the cytosol. rxn04457, no gene assigned.
- H2O + L-Glutamine + PRPP -> PPi + L-Glutamate + H+ + 5-Phosphoribosylamine in the cytosol. 5-phosphoribosylamine:diphosphate phospho-alpha-D-ribosyltransferase (glutamate-amidating) (EC 2.4.2.14), encoded by SINAC_RS11195.
- ATP + Glycine + 5-Phosphoribosylamine -> ADP + Phosphate + H+ + GAR in the cytosol. 5-Phospho-D-ribosylamine:glycine ligase (ADP-forming) (EC 6.3.4.13), encoded by SINAC_RS15025.
- ATP + GDP <-> ADP + GTP in the cytosol. ATP:GDP phosphotransferase (EC 2.7.4.6), encoded by SINAC_RS12700.
- ATP + H+ + dGMP <-> ADP + dGDP in the cytosol. ATP:(d)GMP phosphotransferase (EC 2.7.4.12, 2.7.4.8), encoded by SINAC_RS07305.
- ATP + dGDP <-> ADP + dGTP in the cytosol. ATP:dGDP phosphotransferase (EC 2.7.4.6), encoded by SINAC_RS12700.
- ATP + L-Aspartate + 5'-Phosphoribosyl-4-carboxy-5-aminoimidazole -> ADP + Phosphate + H+ + SAICAR in the cytosol. 1-(5-Phosphoribosyl)-5-amino-4-carboxyimidazole:L-aspartate ligase (ADP-forming) (EC 6.3.2.6), encoded by SINAC_RS29265.
- ATP + IDP <-> ADP + ITP in the cytosol. ATP:IDP phosphotransferase (EC 2.7.4.6), encoded by SINAC_RS12700.
- H2O + ADPribose -> AMP + 2 H+ + ribose-5-phosphate in the cytosol. ADPribose ribophosphohydrolase (EC 3.6.1.-, 3.6.1.13, 3.6.1.21), encoded by SINAC_RS14920 and SINAC_RS27855 and SINAC_RS24625.
- ADP + trdrd -> H2O + dADP + trdox in the cytosol. 2'-Deoxyadenosine 5'-diphosphate:oxidized-thioredoxin 2'-oxidoreductase (EC 1.17.4.1), encoded by SINAC_RS04390 or SINAC_RS04385.
- ATP + H+ + dAMP <-> ADP + dADP in the cytosol. ATP:dAMP phosphotransferase (EC 2.7.4.11, 2.7.4.3), encoded by SINAC_RS31205 and SINAC_RS07335.
- ATP + dADP <-> ADP + dATP in the cytosol. ATP:dADP phosphotransferase (EC 2.7.4.6), encoded by SINAC_RS12700.
- ATP + Sulfate <-> PPi + APS in the cytosol. ATP:sulfate adenylyltransferase (EC 2.7.7.4), encoded by SINAC_RS19980 or (SINAC_RS20005 and SINAC_RS19985).
- ATP + APS <-> ADP + 3-phosphoadenylylsulfate + H+ in the cytosol. ATP:adenylylsulfate 3'-phosphotransferase (EC 2.7.1.25), encoded by SINAC_RS13175 and SINAC_RS25110.
- ATP -> PPi + H+ + cAMP in the cytosol. ATP diphosphate-lyase (cyclizing; 3',5'-cyclic-AMP-forming) (EC 4.6.1.1), encoded by (SINAC_RS24415 and SINAC_RS31135 and SINAC_RS24130 and SINAC_RS24150 and SINAC_RS25725) or (SINAC_RS24415 and SINAC_RS31135 and SINAC_RS24130 and SINAC_RS24150 and SINAC_RS25725).
- H2O + 2 H+ + Urea -> CO2 + 2 NH3 in the cytosol. Urea amidohydrolase (EC 3.5.1.5), encoded by (SINAC_RS06315 and SINAC_RS06325 and SINAC_RS05845 and SINAC_RS05840 and SINAC_RS06320 and SINAC_RS05835) or (SINAC_RS05825 and SINAC_RS05815 and SINAC_RS06335 and SINAC_RS05830 and SINAC_RS05820).
- GDP + trdrd -> H2O + dGDP + trdox in the cytosol. 2'-Deoxyguanosine 5'-diphosphate:oxidized-thioredoxin 2'-oxidoreductase (EC 1.17.4.1), encoded by SINAC_RS04390 or SINAC_RS04385.

Genes: SINAC_RS01600, SINAC_RS06985, SINAC_RS06400, SINAC_RS25840, SINAC_RS33490, SINAC_RS01260, SINAC_RS13175, SINAC_RS25110, SINAC_RS31205, SINAC_RS07335, SINAC_RS16955, SINAC_RS27045, SINAC_RS27050, SINAC_RS11500, SINAC_RS01270, SINAC_RS31570, SINAC_RS11195, SINAC_RS12700, SINAC_RS33345, SINAC_RS07305, SINAC_RS29265, SINAC_RS32950, SINAC_RS14920, SINAC_RS27855, SINAC_RS24625, SINAC_RS15025, SINAC_RS04390, SINAC_RS04385, SINAC_RS19980, SINAC_RS20005, SINAC_RS19985, SINAC_RS24415, SINAC_RS31135, SINAC_RS24130, SINAC_RS24150, SINAC_RS25725, SINAC_RS06315, SINAC_RS06325, SINAC_RS05845, SINAC_RS05840, SINAC_RS06320, SINAC_RS05835, SINAC_RS05825, SINAC_RS05815, SINAC_RS06335, SINAC_RS05830, SINAC_RS05820, SINAC_RS32000, SINAC_RS14295, SINAC_RS36915, SINAC_RS26605, SINAC_RS26595, SINAC_RS00285, SINAC_RS07700